Exchange and demand reactions in Saccharomyces cerevisiae
Subsystem of Saccharomyces cerevisiae_ActSeekN-O-2881.031673918169 (SandraCastilloPriego/CarveFungi), a genome-scale metabolic model of Saccharomyces cerevisiae. It holds 273 reactions.

Boundary reactions, extracellular, both ways: O-acetyl-L-carnitine; (1->3)-beta-D-glucan; 2-methylbutyrate; 3-methylbutanoate; (4-hydroxyphenyl)acetate; 8-amino-7-oxonooic acid zwitterion; adenine; adenosine; ash 1 g; CMP(2-); cytosine; cytidine; 2'-deoxyadenosine; 7,8-diaminonooate cation; 2'-deoxycytidine; 2'-deoxyguanosine; 2'-deoxyinosine; 2'-deoxyuridine; FMN(3-); fumarate(2-); galactitol; D-gluconate; L-glutamine zwitterion; glycolate(1-); guanosine; L-histidine zwitterion; hydroquinone; indole-3-acetate; inosine; L-lysinium; L-ornithinium(1+); phenylacetate; phosphonatoenolpyruvate; L-phenylalanine zwitterion; keto-phenylpyruvate; hydrogenphosphate; pyridoxaminium(1+); pyridoxine; pyruvate; riboflavin(1-); sphinganine(1+); spermine(4+); succinate(2-); L-tryptophan zwitterion; L-tyrosine zwitterion; UMP(2-); Uracil; uridine; (S)-lactate; isocitric acid; (R)-lactate; (9Z)-hexadecenoate; (9Z)-oleate; palmitate; stearate; tetradecanoate; (9Z,12Z,15Z)-alpha-linolenate; cerotate; lignocerate; biotinate; L-methionine zwitterion; S-adenosyl-4-methylthio-2-oxobutanoate; docosaprenyl diphosphate; fecosterol; zymosterol ester; ergosterol ester; episterol ester; fecosterol ester; lanosterol ester; L-threitol; octan-1-ol; butan-1-ol; fumiquinazoline D; folate(2-); 2,5-furandimethanol; D-mannose inositol phosphate 2; pseudouridine; (2E)-3-(methoxycarbonyl)pent-2-enedioate; chitosan; phytosphingosine(1+); imidazol-4-ylacetate; 8-Methoxykynurenate; meso-butane-2,3-diol; salicyl alcohol; 2-methylbutyl acetate; 2-methylbutanal; 2-methylpropanal; 2-oxobutanoate; 2-phenylethanol; 3-carboxy-3-hydroxy-4-methylpentanoate; 3-methylbutanal; (S)-3-methyl-2-oxopentanoate; 3-methylthiopropanal; 4-ammoniobutanal; 4-aminobenzoate; 4-hydroxybenzoate; (4-hydroxyphenyl)acetaldehyde; 5-amino-4-oxopentanoate; acetaldehyde; ethyl acetate; acetamide; acetate; 2-oxoglutarate; allantoin; S-adenosyl-L-methionine zwitterion; D-arabinose; arbutin; betaine aldehyde; (R,R)-butane-2,3-diol; benzyl alcohol; benzaldehyde; benzoate(1-); Catechol; Chitin monomer; cholesterol ester; cholesterol; cis-dienelactone; carbon dioxide; L-carnitine; dihydroxyacetone; N,N-dimethylethanolamine; dTMP(2-); dTTP(4-); D-erythrose; L-erythrulose; erythritol; ethanol; iron(2+); D-fructose; D-galactopyranose; D-glucosamine(1+); glycolaldehyde; alpha-D-glucose; L-glutamate; D-glycerate; glycerol; glycine zwitterion; water; histaminium(1+); 5-hydroxymethyluracil; D-ribulose; indole-3-acetamide; isoamyl acetate; isobutyl acetate; L-isoleucine zwitterion; 3-(indol-3-yl)pyruvate; myo-inositol; kynurenate; L-leucine zwitterion; maltotriose.

Boundary reactions, extracellular, both ways: D-mannose; methanol; N-methylethanolamine; methionol; nicotinate; nitrite; ammonium; nitrate; dioxygen; 5-oxo-L-prolinate; phenylacetaldehyde; 2-phenylacetamide; cellobiose; tetrahydropteroyltri-L-glutamate(4-); D-ribose; N-ribosylnicotinamide; salicin; D-sorbitol; L-serine zwitterion; sulfate; sucrose; trans-dienelactone; H+; thiamine(1+); L-threonine zwitterion; alpha,alpha-trehalose; 2-(4-hydroxyphenyl)ethanol; vanillate; D-xylose; xylitol; D-xylulose; 2-deoxy-D-ribose 5-phosphate; (S)-malate; 2-phosphonato-D-glycerate(3-); 6-phosphonatooxy-D-gluconate; alpha-D-glucosamine 6-phosphate; carbamoyl phosphate(2-); choline phosphate(1-); alpha-D-glucose 1-phosphate(2-); alpha-D-mannose 6-phosphate(2-); hexadecanal; 14-demethyllanosterol; N-acetyl-L-glutamate(2-); trans-4-coumarate(1-); L-threonylcarbamoyl adenylate; chloride; D-glutamate; L-cysteinylglycine; 2,4-dinitrophenyl-S-glutathione; L-methionine (R)-S-oxide; dehydro-D-arabinono-1,4-lactone; propane-1,3-diamine; benzyl acetate; trimethylamine N-oxide; cyclic pyranopterin phosphate; sym-homospermidine; (S)-2-succinylamino-6-oxoheptanedioate; Mn(3+); D-phenylalanine; cyanamide; prenyl-FMNH2; 2-phosphoglycolate; 2-iminopropanoate; D-tagatofuranose 1,6-bisphosphate; all-trans-retinol; D-arabinose 5-phosphate; 4-nitrophenyl phosphate; 2-iminobutanoate; superoxide; 5-methyltetrahydropteroyltri-L-glutamate(4-); D-sorbitol 6-phosphate; 2-oxoglutaramate; 5-dehydro-4-deoxy-D-glucarate; N-(4-oxoglutaryl)-L-cysteinylglycine; 1-chloro-2,4-dinitrobenzene; (1R,2R)-1,2-dihydrobenzene-1,2-diol; molybdopterin; 2-oxo-3-sulfanylpropanoate; (3S)-3-hydroxy-L-aspartate; beta-D-glucose; 4-hydroxybutanoate; (S)-3-hydroxybutyrate; O-phosphonatoethanaminium(1-); dimethylallyl phosphate; N-succinyl-(2S,6S)-2,6-diaminoheptanedioate; 2-oxosuccinamate; Mn(2+); aldehydo-D-galactose 6-phosphate; all-trans-nonaprenyl diphosphate; hexadecenal; trans-aconitate(3-); L-gamma-glutamyl phosphate(2-); FAD(3-); all-trans-octaprenyl diphosphate(3-); 3-sulfinopyruvate; 1D-myo-inositol 1,4-bisphosphate(4-); 1-phosphatidyl-1D-myo-inositol 3,4,5-trisphosphate; 3-hydroxy-N(6),N(6),N(6)-trimethyl-L-lysine zwitterion; carbon monoxide; butanal; octanal; ethylnitronate; ergosteryl 3-beta-D-glucoside; carnosine; ethyl (2S)-lactate; ethyl (2R)-lactate; diethyl succinate; monoethyl succinate; ethyl benzoate; ethyl pyruvate; N-acetyl-D-phenylalanine; anserine; 4-nitrophenol; 3-(4-hydroxyphenyl)pyruvate; GDP(3-).

Boundary reactions, cytosol, leaves the system: ash 1 g; biomass 1 gDCW; lipid chain; lipid backbone; mannosylinositol phosphorylceramide backbone; inositol-P-ceramide backbone; ceramide backbone.

Boundary reactions, endoplasmic reticulum, leaves the system: g01813.